One subsystem of 868_or_mb1_mdr_rdr_dp_mb2_lib_bz_fix (JorgeAEP/JorgeEspejel_MasterThesis), a genome-scale metabolic model of an organism or community that the file does not name: 4 reactions and 3 genes.
The model file names no subsystems; reactions are grouped by the subsystem or pathway that their identifiers have in BiGG, VMH, KEGG or MetaCyc, so a group may be only a fragment of its pathway.

reaction | equation | compartment | EC | gene rule | PMID
Menaquinol oxidase  71 protons | 2 H+ [cytosol] + Menaquinol 7 [cytosol] + 0.5 O2 [cytosol] => H2O [cytosol] + 2 H+ [extracellular space] + Menaquinone 7 [cytosol] | several | - | NCJNGA_01617 | -
Menauinol oxidase  72 protons | 4 H+ [cytosol] + Menaquinol 7 [cytosol] + 0.5 O2 [cytosol] => H2O [cytosol] + 4 H+ [extracellular space] + Menaquinone 7 [cytosol] | several | - | NCJNGA_03262 | -
FMN reductase  NADPH dependent | FMN + H+ + NADPH => NADP+ + Flavin mononucleotide reduced | cytosol | - | - | -
Nitrate reductase | 2 H+ [cytosol] + Menaquinol 7 [cytosol] + Nitrate [cytosol] => H2O [cytosol] + 2 H+ [extracellular space] + Menaquinone 7 [cytosol] + Nitrite [cytosol] | several | - | NCJNGA_05153 | -

Genes: NCJNGA_01617, NCJNGA_03262, NCJNGA_05153

Subsystem: Membrane bioenergetics